Brevundimonas-naejangsanensis (paromita98/RECONSTRUCTION-OF-GENOME-SCALE-METABOLIC-MODEL): D-galactose degradation IV
Organism: Brevundimonas naejangsanensis
26 reactions and 2 genes.

1. Glycerol:NAD+ oxidoreductase (rxn00763_c0), EC 1.1.1.1
   NAD + Glycerol <-> H+ + NADH + D-Glyceraldehyde  (cytosol)

2. Glycerol:NADP+ oxidoreductase (rxn00765_c0), EC 1.1.1.2
   NADP + Glycerol <-> H+ + NADPH + D-Glyceraldehyde  (cytosol)
   Genes: NZ_CP032707_1_615038_616054

3. Xylitol:NADP+ oxidoreductase (rxn01043_c0), EC 1.1.1.21, 1.1.1.139
   NADP + Xylitol <-> H+ + NADPH + Xylose  (cytosol)

4. L-Arabitol:NAD+ 1-oxidoreductase (rxn01290_c0), EC 1.1.1.21, 1.1.1.139
   NAD + L-Lyxitol <-> H+ + NADH + L-Arabinose  (cytosol)

5. L-Arabitol:NADP+ 1-oxidoreductase (rxn01291_c0), EC 1.1.1.21, 1.1.1.139
   NADP + L-Lyxitol <-> H+ + NADPH + L-Arabinose  (cytosol)

6. D-Glucitol:NADP+ 1-oxidoreductase (rxn01310_c0), EC 1.1.1.21, 1.1.1.139
   NADP + Sorbitol <-> H+ + D-Glucose + NADPH  (cytosol)

7. Propane-1,2-diol:NAD+ 1-oxidoreductase (rxn01879_c0), EC 1.1.1.55
   NADP + 1,2-Propanediol <-> H+ + NADPH + Lactaldehyde  (cytosol)
   Genes: NZ_CP032707_1_615035_616051

8. Lactaldehyde:NAD+ 1-oxidoreductase (rxn01835_c0), EC 1.1.1.21, 1.1.1.139
   NAD + Lactaldehyde <-> H+ + NADH + 2-Oxopropanal  (cytosol)

9. (R)-Lactaldehyde:NAD+ oxidoreductase (rxn01831_c0), EC 1.1.1.21, 1.1.1.139
   NAD + D-Lactaldehyde <-> H+ + NADH + 2-Oxopropanal  (cytosol)

10. Lactaldehyde:NAD+ 1-oxidoreductase (rxn15341_c0), EC 1.1.1.21, 1.1.1.139
   NAD + L-Lactaldehyde <-> H+ + NADH + 2-Oxopropanal  (cytosol)

11. Alditol:NAD+ 1-oxidoreductase (rxn06252_c0), EC 1.1.1.21, 1.1.1.139
   NAD + Alditol <-> H+ + NADH + Aldose  (cytosol)

12. Alditol:NADP+ 1-oxidoreductase (rxn06253_c0), EC 1.1.1.21, 1.1.1.139
   NADP + Alditol <-> H+ + NADPH + Aldose  (cytosol)

13. galactitol:NAD+ 1-oxidoreductase (rxn11551_c0), EC 1.1.1.21, 1.1.1.139
   H+ + NADH + Galactose <-> NAD + Dulcose  (cytosol)

14. galactitol:NADP+ 1-oxidoreductase (rxn11552_c0), EC 1.1.1.21, 1.1.1.139
   H+ + NADPH + Galactose <-> NADP + Dulcose  (cytosol)

15. galactitol:NAD+ 1-oxidoreductase (rxn15122_c0), EC 1.1.1.21, 1.1.1.139
   H+ + NADH + beta D-Galactose <-> NAD + Dulcose  (cytosol)

16. galactitol:NAD+ 1-oxidoreductase (rxn15123_c0), EC 1.1.1.21, 1.1.1.139
   H+ + NADH + alpha-D-Galactose <-> NAD + Dulcose  (cytosol)

17. galactitol:NADP+ 1-oxidoreductase (rxn15126_c0), EC 1.1.1.21, 1.1.1.139
   H+ + NADPH + beta D-Galactose <-> NADP + Dulcose  (cytosol)

18. galactitol:NADP+ 1-oxidoreductase (rxn15127_c0), EC 1.1.1.21, 1.1.1.139
   H+ + NADPH + alpha-D-Galactose <-> NADP + Dulcose  (cytosol)

19. xylitol:NADP+ oxidoreductase (rxn15189_c0), EC 1.1.1.21, 1.1.1.139
   NADP + Xylitol <-> H+ + NADPH + alpha-D-Xylose  (cytosol)

20. xylitol:NADP+ oxidoreductase (rxn15190_c0), EC 1.1.1.21, 1.1.1.139
   NADP + Xylitol <-> H+ + NADPH + beta-D-Xylose  (cytosol)

21. L-Arabitol:NAD+ 1-oxidoreductase (rxn15238_c0), EC 1.1.1.21, 1.1.1.139
   NAD + L-Lyxitol <-> H+ + NADH + beta-L-Arabinose  (cytosol)

22. L-Arabitol:NADP+ 1-oxidoreductase (rxn15240_c0), EC 1.1.1.21, 1.1.1.139
   NADP + L-Lyxitol <-> H+ + NADPH + beta-L-Arabinose  (cytosol)

23. L-Arabitol:NAD+ 1-oxidoreductase (rxn15239_c0), EC 1.1.1.21, 1.1.1.139
   NAD + L-Lyxitol <-> H+ + NADH + alpha-L-Arabinose  (cytosol)

24. L-Arabitol:NADP+ 1-oxidoreductase (rxn15241_c0), EC 1.1.1.21, 1.1.1.139
   NADP + L-Lyxitol <-> H+ + NADPH + alpha-L-Arabinose  (cytosol)

25. Propane-1,2-diol:NAD+ 1-oxidoreductase (rxn15345_c0), EC 1.1.1.55
   NADP + (2S)-propane-1,2-diol <-> H+ + NADPH + L-Lactaldehyde  (cytosol)
   Genes: NZ_CP032707_1_615035_616051

26. Propane-1,2-diol:NAD+ 1-oxidoreductase (rxn15346_c0), EC 1.1.1.21, 1.1.1.139
   NADP + (R)-1,2-Propanediol <-> H+ + NADPH + D-Lactaldehyde  (cytosol)